Transport, extracellular in Thioalkalivibrio paradoxus ARh 1
Subsystem of KBase model GCF_000227685.2, a genome-scale metabolic model of Thioalkalivibrio paradoxus ARh 1. It holds 3 reactions and 3 genes.
The model file names no subsystems; reactions are grouped by the subsystem or pathway that their identifiers have in BiGG, VMH, KEGG or MetaCyc, so a group may be only a fragment of its pathway.

1. L-lactate reversible transport via proton symport (rxn05602_c0)
   H+ [extracellular space] + L-Lactate [extracellular space] <-> H+ [cytosol] + L-Lactate [cytosol]
   Genes: THITH_RS00760

2. phosphate transport in/out via three Na+ symporter (rxn05313_c0), EC 2.A.58.-.-
   Phosphate [extracellular space] + 3 Na+ [extracellular space] <-> Phosphate [cytosol] + 3 Na+ [cytosol]
   Genes: THITH_RS05115 and THITH_RS06625

3. calcium transport in/out via proton antiporter (rxn05514_c0), EC 2.A.19.-.-
   Ca2+ [extracellular space] + H+ [cytosol] -> Ca2+ [cytosol] + H+ [extracellular space]